D-phenylglycine degradation in an organism or community that the file does not name
Subsystem of MGYG000309618.gff (ParkinsonLab/ChickenGIT_modeling), a genome-scale metabolic model of an organism or community that the file does not name. It holds 6 reactions and 2 genes.

1. 4-hydroxybenzaldehyde:NAD+ oxidoreductase (rxn00957_c0), EC 1.2.1.28
   H2O + NAD + p-Hydroxybenzaldehyde <=> 2 H+ + NADH + 4-Hydroxybenzoate  (cytosol)
   Genes: MGYG000309618_13_11636_13102
   KEGG R01293; MetaNetX MNXR105209

2. Benzaldehyde:NAD+ oxidoreductase (rxn01032_c0), EC 1.2.1.28
   H2O + NAD + Benzaldehyde <=> 2 H+ + NADH + Benzoate  (cytosol)
   Genes: MGYG000309618_13_11636_13102
   KEGG R01419, R01486; MetaNetX MNXR96365

3. p-Methylbenzaldehyde:NADP+ oxidoreductase (rxn03601_c0), EC 1.2.1.7
   H2O + NADP + p-Tolualdehyde <=> 2 H+ + NADPH + Toluate  (cytosol)
   Genes: MGYG000309618_13_11636_13102 or MGYG000309618_1_1423_173
   KEGG R05289; MetaNetX MNXR109459

4. rxn03934 (rxn03934_c0), EC 1.2.1.7
   H2O + NADP + o-Tolualdehyde <=> 2 H+ + NADPH + o-Toluate  (cytosol)
   Genes: MGYG000309618_13_11636_13102 or MGYG000309618_1_1423_173
   KEGG R05663; MetaNetX MNXR109745

5. rxn03935 (rxn03935_c0), EC 1.2.1.7
   H2O + NADP + m-Tolualdehyde <=> 2 H+ + NADPH + m-toluate  (cytosol)
   Genes: MGYG000309618_13_11636_13102 or MGYG000309618_1_1423_173
   KEGG R05664; MetaNetX MNXR109746

6. 3-hydroxybenzaldehyde:NAD+ oxidoreductase (rxn07482_c0), EC 1.2.1.28
   H2O + NAD + 3-Hydroxybenzaldehyde <=> 2 H+ + NADH + 3-Hydroxybenzoate  (cytosol)
   Genes: MGYG000309618_13_11636_13102
   KEGG R07667; MetaNetX MNXR111262

Genes: MGYG000309618_13_11636_13102, MGYG000309618_1_1423_173